BovataMiyake (maureencarey/paradigm): Glycerophospholipid metabolism
Organism: an organism or community that the file does not name
56 reactions and 11 genes.
The model file names no subsystems; reactions are grouped by the subsystem or pathway that their identifiers have in BiGG, VMH, KEGG or MetaCyc, so a group may be only a fragment of its pathway.

reaction | equation | compartment | EC | gene rule | PMID
2-acyl-glycerophospho-glycerol acyltransferase (n-C12:0) | 2-Acyl-sn-glycero-3-phosphoglycerol (n-C12:0) + ATP + Dodecanoate (n-C12:0) → AMP + Phosphatidylglycerol (didodecanoyl, n-C12:0) + Diphosphate | cytosol | - | BOVATA_009340-t37_1-p1 | -
Cardiolipin synthase (n-C12:0) | 2 Phosphatidylglycerol (didodecanoyl, n-C12:0) → Cardiolipin (tetradodecanoyl, n-C12:0) + Glycerol | cytosol | - | BOVATA_032390-t37_1-p1 | -
2-acyl-glycerophospho-glycerol acyltransferase (n-C14:1) | 2-Acyl-sn-glycero-3-phosphoglycerol (n-C14:1) + ATP + Tetradecenoate (n-C14:1) → AMP + Phosphatidylglycerol (ditetradec-7-enoyl, n-C14:1) + Diphosphate | cytosol | - | BOVATA_009340-t37_1-p1 | -
CDP-diacylglycerol synthetase (n-C16:1) | CTP + H+ + 1,2-dihexadec-9-enoyl-sn-glycerol 3-phosphate → CDP-1,2-dihexadec-9-enoylglycerol + Diphosphate | cytosol | 2.7.7.41 | BOVATA_021140-t37_1-p1 | -
CDP-diacylglycerol synthetase (18:1(9Z)/16:0) | CTP + 3 H+ + 1-(9Z)-octadecenoyl,2-hexadecanoyl-sn-glycerol 3-phosphate → CDP-1-(11Z)-octadecenoyl,2-hexadecanoyl-sn-glycerol + Diphosphate | cytosol | - | BOVATA_021140-t37_1-p1 | -
Phospholipase A2 (18:0/18:2(9Z,12Z)) | H2O + Phosphatidylethanolamine (18:0/18:2(9Z,12Z)) → 1-Acyl-sn-glycero-3-phosphoethanolamine (n-C18:0) + H+ + Linoleic acid (all cis C18:2) n-6 | cytosol | - | BOVATA_042470-t37_1-p1 | -
Lysophospholipase (18:0) | 1-Acyl-sn-glycero-3-phosphoethanolamine (n-C18:0) + H2O → Sn-Glycero-3-phosphoethanolamine + H+ + Octadecanoate (n-C18:0) | cytosol | - | BOVATA_042470-t37_1-p1 | -
Glycerophosphodiester phosphodiesterase (Glycerophosphoethanolamine) | Sn-Glycero-3-phosphoethanolamine + H2O → Ethanolamine + Glycerol 3-phosphate + H+ | cytosol | 3.1.4.46, 3.1.4.2 | BOVATA_018440-t37_1-p1 | -
Ethanolamine kinase | ATP + Ethanolamine → ADP + Ethanolamine phosphate + H+ | cytosol | 2.7.1.82 | BOVATA_020740-t37_1-p1 | -
Phosphoethanolamine cytidyltransferase | CTP + Ethanolamine phosphate + H+ → CDPethanolamine + Diphosphate | cytosol | 2.7.7.14 | BOVATA_037010-t37_1-p1 | -
CDP-ethanolamine: diacylglycerol ethanolamine phosphotransferase (18:0/18:1(9Z)) | 1,2-Diacyl-sn-glycerol (1-octadecanoyl,2-(9Z)-octadecenoyl, 18:0/18:1(9Z)) + CDPethanolamine → CMP + H+ + Phosphatidylethanolamine (18:0/18:1(9Z)) | cytosol | - | BOVATA_016880-t37_1-p1 | -
Phospholipase A2 (18:0/18:1(9Z)) | H2O + Phosphatidylethanolamine (18:0/18:1(9Z)) → 1-Acyl-sn-glycero-3-phosphoethanolamine (n-C18:0) + H+ + Octadecenoate (18:1(9Z)) | cytosol | - | BOVATA_042470-t37_1-p1 | -
CDP-ethanolamine: diacylglycerol ethanolamine phosphotransferase (18:1(11Z)/18:1(9Z)) | 1,2-Diacyl-sn-glycerol (1-(11Z)-octadecenoyl,2-(9Z)-octadecenoyl, 18:1(11Z)/18:1(9Z)) + CDPethanolamine → CMP + H+ + Phosphatidylethanolamine (18:1(11Z)/18:1(9Z)) | cytosol | - | BOVATA_016880-t37_1-p1 | -
Phospholipase A2 (18:1(11Z)/18:1(9Z)) | H2O + Phosphatidylethanolamine (18:1(11Z)/18:1(9Z)) → 1-Acyl-sn-glycero-3-phosphoethanolamine (18:1(11Z)) + H+ + Octadecenoate (18:1(9Z)) | cytosol | - | BOVATA_042470-t37_1-p1 | -
Lysophospholipase (18:1(11Z)) | 1-Acyl-sn-glycero-3-phosphoethanolamine (18:1(11Z)) + H2O → Sn-Glycero-3-phosphoethanolamine + H+ + Octadecenoate (n-C18:1) | cytosol | - | BOVATA_042470-t37_1-p1 | -
2-acyl-glycerophospho-ethanolamine acyltransferase (n-C18:1) | 2-Acyl-sn-glycero-3-phosphoethanolamine (n-C18:1) + ATP + Octadecenoate (n-C18:1) → AMP + Phosphatidylethanolamine (dioctadec-11-enoyl, n-C18:1) + Diphosphate | cytosol | - | BOVATA_009340-t37_1-p1 | -
2-acyl-glycerophospho-glycerol acyltransferase (n-C18:1) | 2-Acyl-sn-glycero-3-phosphoglycerol (n-C18:1) + ATP + Octadecenoate (n-C18:1) → AMP + Phosphatidylglycerol (dioctadec-11-enoyl, n-C18:1) + Diphosphate | cytosol | - | BOVATA_009340-t37_1-p1 | -
Cardiolipin synthase (n-C18:1) | 2 Phosphatidylglycerol (dioctadec-11-enoyl, n-C18:1) → Cardiolipin (tetraoctadec-11-enoyl, n-C18:1) + Glycerol | cytosol | - | BOVATA_032390-t37_1-p1 | -
CDP-ethanolamine: diacylglycerol ethanolamine phosphotransferase (18:1(9Z)/18:1(9Z)) | 1,2-Diacyl-sn-glycerol (1,2-di-(9Z)-octadecenoyl, 18:1(9Z)/18:1(9Z)) + CDPethanolamine → CMP + H+ + Phosphatidylethanolamine (18:1(9Z)/18:1(9Z)) | cytosol | - | BOVATA_016880-t37_1-p1 | -
Phospholipase A2 (18:1(9Z)/18:1(9Z)) | H2O + Phosphatidylethanolamine (18:1(9Z)/18:1(9Z)) → 1-Acyl-sn-glycero-3-phosphoethanolamine (18:1(9Z)) + H+ + Octadecenoate (18:1(9Z)) | cytosol | - | BOVATA_042470-t37_1-p1 | -
Lysophospholipase (18:1(9Z)) | 1-Acyl-sn-glycero-3-phosphoethanolamine (18:1(9Z)) + H2O → Sn-Glycero-3-phosphoethanolamine + H+ + Octadecenoate (18:1(9Z)) | cytosol | - | BOVATA_042470-t37_1-p1 | -
Glycerol 3 phosphate dehydrogenase  menaquinone 7 | Glycerol 3-phosphate + Menaquinone 7 → Dihydroxyacetone phosphate + Menaquinol 7 | cytosol | - | BOVATA_045650-t37_1-p1 | -
Glycerol 3 phosphate dehydrogenase  NAD | Dihydroxyacetone phosphate + H+ + NADH → Glycerol 3-phosphate + NAD+ | cytosol | 1.1.1.94, 1.1.1.8 | BOVATA_012770-t37_1-p1 | -
2-acyl-glycerophospho-glycerol acyltransferase (n-C18:0) | 2-Acyl-sn-glycero-3-phosphoglycerol (n-C18:0) + ATP + Octadecanoate (n-C18:0) → AMP + Phosphatidylglycerol (dioctadecanoyl, n-C18:0) + Diphosphate | cytosol | - | BOVATA_009340-t37_1-p1 | -
Cardiolipin synthase (n-C18:0) | 2 Phosphatidylglycerol (dioctadecanoyl, n-C18:0) → Cardiolipin (tetraoctadecanoyl, n-C18:0) + Glycerol | cytosol | - | BOVATA_032390-t37_1-p1 | -
2-acyl-glycerophospho-ethanolamine acyltransferase (n-C18:0) | 2-Acyl-sn-glycero-3-phosphoethanolamine (n-C18:0) + ATP + Octadecanoate (n-C18:0) → AMP + Phosphatidylethanolamine (dioctadecanoyl, n-C18:0) + Diphosphate | cytosol | 2.3.1.40 | BOVATA_009340-t37_1-p1 | -
Phospholipase A2 (18:0/18:4(5Z,9Z,12Z,15Z)) | H2O + Phosphatidylethanolamine (18:0/18:4(5Z,9Z,12Z,15Z)) → 1-Acyl-sn-glycero-3-phosphoethanolamine (n-C18:0) + Coniferonic acid (18:4(5Z,9Z,12Z,15Z)) | cytosol | - | BOVATA_042470-t37_1-p1 | -
Phospholipase A2 (18:1(11Z)/18:4(5Z,9Z,12Z,15Z)) | H2O + Phosphatidylethanolamine (18:1(11Z)/18:4(5Z,9Z,12Z,15Z)) → 1-Acyl-sn-glycero-3-phosphoethanolamine (18:1(11Z)) + Coniferonic acid (18:4(5Z,9Z,12Z,15Z)) | cytosol | - | BOVATA_042470-t37_1-p1 | -
2-acyl-glycerophospho-ethanolamine acyltransferase (n-C14:0) | 2-Acyl-sn-glycero-3-phosphoethanolamine (n-C14:0) + ATP + Tetradecanoate (n-C14:0) → AMP + Phosphatidylethanolamine (ditetradecanoyl, n-C14:0) + Diphosphate | cytosol | - | BOVATA_009340-t37_1-p1 | -
2-acyl-glycerophospho-ethanolamine acyltransferase (n-C16:0) | 2-Acyl-sn-glycero-3-phosphoethanolamine (n-C16:0) + ATP + Hexadecanoate (n-C16:0) → AMP + Phosphatidylethanolamine (dihexadecanoyl, n-C16:0) + Diphosphate | cytosol | 2.3.1.40 | BOVATA_009340-t37_1-p1 | -
2-acyl-glycerophospho-glycerol acyltransferase (n-C16:1) | 2-Acyl-sn-glycero-3-phosphoglycerol (n-C16:1) + ATP + Hexadecenoate (n-C16:1) → AMP + Phosphatidylglycerol (dihexadec-9-enoyl, n-C16:1) + Diphosphate | cytosol | - | BOVATA_009340-t37_1-p1 | -
Cardiolipin synthase (n-C16:1) | 2 Phosphatidylglycerol (dihexadec-9-enoyl, n-C16:1) → Cardiolipin (tetrahexadec-9-enoyl, n-C16:1) + Glycerol | cytosol | - | BOVATA_032390-t37_1-p1 | -
CDP-diacylglycerol synthetase (n-C12:0) | CTP + H+ + 1,2-didodecanoyl-sn-glycerol 3-phosphate → CDP-1,2-didodecanoylglycerol + Diphosphate | cytosol | 2.7.7.41 | BOVATA_021140-t37_1-p1 | -
CDP-diacylglycerol synthetase (n-C14:1) | CTP + H+ + 1,2-ditetradec-7-enoyl-sn-glycerol 3-phosphate → CDP-1,2-ditetradec-7-enoylglycerol + Diphosphate | cytosol | 2.7.7.41 | BOVATA_021140-t37_1-p1 | -
CDP-diacylglycerol synthetase (n-C16:0) | CTP + H+ + 1,2-dihexadecanoyl-sn-glycerol 3-phosphate → CDP-1,2-dihexadecanoylglycerol + Diphosphate | cytosol | 2.7.7.41 | BOVATA_021140-t37_1-p1 | -
Phospholipase A2 (18:0/18:3(5Z,12Z,15Z)) | H2O + Phosphatidylethanolamine (18:0/18:3(5Z,9Z,12Z)) → 1-Acyl-sn-glycero-3-phosphoethanolamine (n-C18:0) + H+ + Pinolenic acid (18:3(5Z,9Z,12Z)) | cytosol | - | BOVATA_042470-t37_1-p1 | -
Phospholipase A2 (18:1(11Z)/18:2(9Z,12Z)) | H2O + Phosphatidylethanolamine (18:1(11Z)/18:2(9Z,12Z)) → 1-Acyl-sn-glycero-3-phosphoethanolamine (18:1(11Z)) + H+ + Linoleic acid (all cis C18:2) n-6 | cytosol | - | BOVATA_042470-t37_1-p1 | -
Phospholipase A2 (18:1(11Z)/18:3(5Z,12Z,15Z)) | H2O + Phosphatidylethanolamine (18:1(11Z)/18:3(5Z,9Z,12Z)) → 1-Acyl-sn-glycero-3-phosphoethanolamine (18:1(11Z)) + H+ + Pinolenic acid (18:3(5Z,9Z,12Z)) | cytosol | - | BOVATA_042470-t37_1-p1 | -
Phospholipase A2 (18:1(9Z)/18:2(9Z,12Z)) | H2O + Phosphatidylethanolamine (18:1(9Z)/18:2(9Z,12Z)) → 1-Acyl-sn-glycero-3-phosphoethanolamine (18:1(9Z)) + H+ + Linoleic acid (all cis C18:2) n-6 | cytosol | - | BOVATA_042470-t37_1-p1 | -
Phospholipase A2 (18:1(9Z)/18:3(5Z,12Z,15Z)) | H2O + Phosphatidylethanolamine (18:1(9Z)/18:3(5Z,9Z,12Z)) → 1-Acyl-sn-glycero-3-phosphoethanolamine (18:1(9Z)) + H+ + Pinolenic acid (18:3(5Z,9Z,12Z)) | cytosol | - | BOVATA_042470-t37_1-p1 | -
2-acyl-glycerophospho-ethanolamine acyltransferase (n-C14:1) | 2-Acyl-sn-glycero-3-phosphoethanolamine (n-C14:1) + ATP + Tetradecenoate (n-C14:1) → AMP + Phosphatidylethanolamine (ditetradec-7-enoyl, n-C14:1) + Diphosphate | cytosol | - | BOVATA_009340-t37_1-p1 | -
2-acyl-glycerophospho-glycerol acyltransferase (n-C16:0) | 2-Acyl-sn-glycero-3-phosphoglycerol (n-C16:0) + ATP + Hexadecanoate (n-C16:0) → AMP + Phosphatidylglycerol (dihexadecanoyl, n-C16:0) + Diphosphate | cytosol | - | BOVATA_009340-t37_1-p1 | -
Cardiolipin synthase (n-C16:0) | 2 Phosphatidylglycerol (dihexadecanoyl, n-C16:0) → Cardiolipin (tetrahexadecanoyl, n-C16:0) + Glycerol | cytosol | - | BOVATA_032390-t37_1-p1 | -
CDP-diacylglycerol synthetase (n-C14:0) | CTP + H+ + 1,2-ditetradecanoyl-sn-glycerol 3-phosphate → CDP-1,2-ditetradecanoylglycerol + Diphosphate | cytosol | 2.7.7.41 | BOVATA_021140-t37_1-p1 | -
Choline phosphate cytididyltransferase | Choline phosphate + CTP + H+ → CDPcholine + Diphosphate | cytosol | 2.7.7.15 | BOVATA_021240-t37_1-p1 | -
CDP-diacylglycerol synthetase (18:1(11Z)/16:0) | CTP + 3 H+ + 1-(11Z)-octadecenoyl,2-hexadecanoyl-sn-glycerol 3-phosphate → CDP-1-(9Z)-octadecenoyl,2-hexadecanoyl-sn-glycerol + Diphosphate | cytosol | - | BOVATA_021140-t37_1-p1 | -
2-acyl-glycerophospho-ethanolamine acyltransferase (n-C12:0) | 2-Acyl-sn-glycero-3-phosphoethanolamine (n-C12:0) + ATP + Dodecanoate (n-C12:0) → AMP + Phosphatidylethanolamine (didodecanoyl, n-C12:0) + Diphosphate | cytosol | - | BOVATA_009340-t37_1-p1 | -
2-acyl-glycerophospho-ethanolamine acyltransferase (n-C16:1) | 2-Acyl-sn-glycero-3-phosphoethanolamine (n-C16:1) + ATP + Hexadecenoate (n-C16:1) → AMP + Phosphatidylethanolamine (dihexadec-9enoyl, n-C16:1) + Diphosphate | cytosol | - | BOVATA_009340-t37_1-p1 | -
2-acyl-glycerophospho-glycerol acyltransferase (n-C14:0) | 2-Acyl-sn-glycero-3-phosphoglycerol (n-C14:0) + ATP + Tetradecanoate (n-C14:0) → AMP + Phosphatidylglycerol (ditetradecanoyl, n-C14:0) + Diphosphate | cytosol | - | BOVATA_009340-t37_1-p1 | -
Cardiolipin synthase (n-C14:0) | 2 Phosphatidylglycerol (ditetradecanoyl, n-C14:0) → Cardiolipin (tetratetradecanoyl, n-C14:0) + Glycerol | cytosol | - | BOVATA_032390-t37_1-p1 | -
CDP-diacylglycerol synthetase (n-C18:0) | CTP + H+ + 1,2-dioctadecanoyl-sn-glycerol 3-phosphate → CDP-1,2-dioctadecanoylglycerol + Diphosphate | cytosol | 2.7.7.41 | BOVATA_021140-t37_1-p1 | -
CDP-diacylglycerol synthetase (n-C18:1) | CTP + H+ + 1,2-dioctadec-11-enoyl-sn-glycerol 3-phosphate → CDP-1,2-dioctadec-11-enoylglycerol + Diphosphate | cytosol | 2.7.7.41 | BOVATA_021140-t37_1-p1 | -
Glycerophosphodiester phosphodiesterase (Glycerophosphocholine) | Sn-Glycero-3-phosphocholine + H2O → Choline + Glycerol 3-phosphate + H+ | cytosol | 3.1.4.46, 3.1.4.2 | BOVATA_018440-t37_1-p1 | -
Phospholipase A2 (18:1(9Z)/18:4(5Z,9Z,12Z,15Z)) | H2O + Phosphatidylethanolamine (18:1(9Z)/18:4(5Z,9Z,12Z,15Z)) → 1-Acyl-sn-glycero-3-phosphoethanolamine (18:1(9Z)) + Coniferonic acid (18:4(5Z,9Z,12Z,15Z)) | cytosol | - | BOVATA_042470-t37_1-p1 | -
Phospholipase A2 (18:2(9Z,12Z)/18:3(5Z,12Z,15Z)) | H2O + Phosphatidylethanolamine (18:2(9Z,12Z)/18:3(5Z,9Z,12Z)) → 1-Acyl-sn-glycero-3-phosphoethanolamine (18:2(9Z,12Z)) + H+ + Pinolenic acid (18:3(5Z,9Z,12Z)) | cytosol | - | BOVATA_042470-t37_1-p1 | -
Lysophospholipase (18:2(9Z,12Z)) | 1-Acyl-sn-glycero-3-phosphoethanolamine (18:2(9Z,12Z)) + H2O → Sn-Glycero-3-phosphoethanolamine + H+ + Linoleic acid (all cis C18:2) n-6 | cytosol | - | BOVATA_042470-t37_1-p1 | -

Genes: BOVATA_009340-t37_1-p1, BOVATA_021140-t37_1-p1, BOVATA_018440-t37_1-p1, BOVATA_032390-t37_1-p1, BOVATA_016880-t37_1-p1, BOVATA_042470-t37_1-p1, BOVATA_045650-t37_1-p1, BOVATA_037010-t37_1-p1, BOVATA_021240-t37_1-p1, BOVATA_020740-t37_1-p1, BOVATA_012770-t37_1-p1